# Fatty acid metabolism - Staphylococcus aureus subsp. aureus ST228/10388 (MRSA)
KEGG pathway saut01212
Organism: Staphylococcus aureus subsp. aureus ST228/10388 (MRSA) (Prokaryotes > Bacteria > Bacilli > Staphylococcus)
Derived from the reference map by orthology, which does not show that the pathway is active here.
Class: Pathway map

[Fatty acid biosynthesis, initiation (module M00082, complete in this genome)]
1) Acetyl-CoA => Malonyl-CoA. ATP + Acetyl-CoA + HCO3- <=> ADP + Orthophosphate + Malonyl-CoA (R00742, EC 6.4.1.2). Catalysed by acetyl-CoA carboxylase, biotin carboxylase subunit: accC (SAI1T1_2011080), accC_1 (SAI1T1_2011670); acetyl-CoA carboxylase carboxyl transferase subunit alpha: accA (SAI1T1_2012390); acetyl-CoA carboxylase carboxyl transferase subunit beta: accD (SAI1T1_2012400); acetyl-CoA carboxylase biotin carboxyl carrier protein: accB (SAI1T1_2011090).
2) Malonyl-CoA => Malonyl-[acyl-carrier protein]. Malonyl-CoA + Acyl-carrier protein <=> CoA + Malonyl-[acyl-carrier protein] (R01626, EC 2.3.1.39). Catalysed by [acyl-carrier-protein] S-malonyltransferase: fabD (SAI1T1_2008770).
3) From the substrate of step 1: Acetyl-CoA => Acetyl-[acyl-carrier protein]. Reaction R01624. No gene is listed for this step.
4) Acetyl-[acyl-carrier protein] + Malonyl-[acyl-carrier protein] => Acetoacetyl-[acp]. Acetyl-[acyl-carrier protein] + Malonyl-[acyl-carrier protein] <=> Acetoacetyl-[acp] + CO2 + Acyl-carrier protein (R04355, EC 2.3.1.179). Catalysed by 3-oxoacyl-[acyl-carrier-protein] synthase II: SAI1T1_2006900.
- Alternative to steps 3-4: Acetyl-CoA + Malonyl-[acyl-carrier protein] => Acetoacetyl-[acp]. Acetyl-CoA + Malonyl-[acyl-carrier protein] <=> Acetoacetyl-[acp] + CoA + CO2 (R10707, EC 2.3.1.180). Catalysed by 3-oxoacyl-[acyl-carrier-protein] synthase III: fabH (SAI1T1_2006890).

[Further reactions]
- Acetoacetyl-[acp] => (3R)-3-Hydroxybutanoyl-[acyl-carrier protein]. (3R)-3-Hydroxybutanoyl-[acyl-carrier protein] + NADP+ <=> Acetoacetyl-[acp] + NADPH + H+ (R04533, EC 1.1.1.100). Catalysed by 3-oxoacyl-[acyl-carrier protein] reductase: fabG (SAI1T1_2008780), SAI1T1_2009200.
- But-2-enoyl-[acyl-carrier protein] => Butyryl-[acp]. Butyryl-[acp] + NAD+ <=> But-2-enoyl-[acyl-carrier protein] + NADH + H+ (R04429, EC 1.3.1.9). Catalysed by enoyl-[acyl-carrier protein] reductase I: fabI (SAI1T1_2007130).
- But-2-enoyl-[acyl-carrier protein] => Butyryl-[acp]. Butyryl-[acp] + NADP+ <=> But-2-enoyl-[acyl-carrier protein] + NADPH + H+ (R04430, EC 1.3.1.10). Catalysed by enoyl-[acyl-carrier protein] reductase I: fabI.
- Butyryl-[acp] + Malonyl-[acyl-carrier protein] => 3-Oxohexanoyl-[acp]. Butyryl-[acp] + Malonyl-[acyl-carrier protein] <=> 3-Oxohexanoyl-[acp] + CO2 + Acyl-carrier protein (R04952, EC 2.3.1.179). Catalysed by 3-oxoacyl-[acyl-carrier-protein] synthase II: SAI1T1_2006900.
- 3-Oxohexanoyl-[acp] => (3R)-3-Hydroxyhexanoyl-[acyl-carrier protein]. (3R)-3-Hydroxyhexanoyl-[acyl-carrier protein] + NADP+ <=> 3-Oxohexanoyl-[acp] + NADPH + H+ (R04953, EC 1.1.1.100). Catalysed by 3-oxoacyl-[acyl-carrier protein] reductase: fabG, SAI1T1_2009200.
- trans-Hex-2-enoyl-[acp] => Hexanoyl-[acp]. Hexanoyl-[acp] + NAD+ <=> trans-Hex-2-enoyl-[acp] + NADH + H+ (R04955, EC 1.3.1.9). Catalysed by enoyl-[acyl-carrier protein] reductase I: fabI.
- trans-Hex-2-enoyl-[acp] => Hexanoyl-[acp]. Hexanoyl-[acp] + NADP+ <=> trans-Hex-2-enoyl-[acp] + NADPH + H+ (R04956, EC 1.3.1.10). Catalysed by enoyl-[acyl-carrier protein] reductase I: fabI.
- Hexanoyl-[acp] + Malonyl-[acyl-carrier protein] => 3-Oxooctanoyl-[acp]. Hexanoyl-[acp] + Malonyl-[acyl-carrier protein] <=> 3-Oxooctanoyl-[acp] + CO2 + Acyl-carrier protein (R04957, EC 2.3.1.179). Catalysed by 3-oxoacyl-[acyl-carrier-protein] synthase II: SAI1T1_2006900.
- 3-Oxooctanoyl-[acp] => (3R)-3-Hydroxyoctanoyl-[acyl-carrier protein]. (3R)-3-Hydroxyoctanoyl-[acyl-carrier protein] + NADP+ <=> 3-Oxooctanoyl-[acp] + NADPH + H+ (R04536, EC 1.1.1.100). Catalysed by 3-oxoacyl-[acyl-carrier protein] reductase: fabG, SAI1T1_2009200.
- trans-Oct-2-enoyl-[acp] => Octanoyl-[acp]. Octanoyl-[acp] + NAD+ <=> trans-Oct-2-enoyl-[acp] + NADH + H+ (R04958, EC 1.3.1.9). Catalysed by enoyl-[acyl-carrier protein] reductase I: fabI.
- trans-Oct-2-enoyl-[acp] => Octanoyl-[acp]. Octanoyl-[acp] + NADP+ <=> trans-Oct-2-enoyl-[acp] + NADPH + H+ (R04959, EC 1.3.1.10). Catalysed by enoyl-[acyl-carrier protein] reductase I: fabI.
- Octanoyl-[acp] + Malonyl-[acyl-carrier protein] => 3-Oxodecanoyl-[acp]. Octanoyl-[acp] + Malonyl-[acyl-carrier protein] <=> 3-Oxodecanoyl-[acp] + CO2 + Acyl-carrier protein (R04960, EC 2.3.1.179). Catalysed by 3-oxoacyl-[acyl-carrier-protein] synthase II: SAI1T1_2006900.
- 3-Oxodecanoyl-[acp] => (3R)-3-Hydroxydecanoyl-[acyl-carrier protein]. (3R)-3-Hydroxydecanoyl-[acyl-carrier protein] + NADP+ <=> 3-Oxodecanoyl-[acp] + NADPH (R04534, EC 1.1.1.100). Catalysed by 3-oxoacyl-[acyl-carrier protein] reductase: fabG, SAI1T1_2009200.
- trans-Dec-2-enoyl-[acp] => Decanoyl-[acp]. Decanoyl-[acp] + NAD+ <=> trans-Dec-2-enoyl-[acp] + NADH + H+ (R04961, EC 1.3.1.9). Catalysed by enoyl-[acyl-carrier protein] reductase I: fabI.
- trans-Dec-2-enoyl-[acp] => Decanoyl-[acp]. Decanoyl-[acp] + NADP+ <=> trans-Dec-2-enoyl-[acp] + NADPH + H+ (R04962, EC 1.3.1.10). Catalysed by enoyl-[acyl-carrier protein] reductase I: fabI.
- Decanoyl-[acp] + Malonyl-[acyl-carrier protein] => 3-Oxododecanoyl-[acp]. Decanoyl-[acp] + Malonyl-[acyl-carrier protein] <=> 3-Oxododecanoyl-[acp] + CO2 + Acyl-carrier protein (R04963, EC 2.3.1.179). Catalysed by 3-oxoacyl-[acyl-carrier-protein] synthase II: SAI1T1_2006900.
- 3-Oxododecanoyl-[acp] => (3R)-3-Hydroxydodecanoyl-[acyl-carrier protein]. (3R)-3-Hydroxydodecanoyl-[acyl-carrier protein] + NADP+ <=> 3-Oxododecanoyl-[acp] + NADPH + H+ (R04964, EC 1.1.1.100). Catalysed by 3-oxoacyl-[acyl-carrier protein] reductase: fabG, SAI1T1_2009200.
- trans-Dodec-2-enoyl-[acp] => Dodecanoyl-[acyl-carrier protein]. Dodecanoyl-[acyl-carrier protein] + NAD+ <=> trans-Dodec-2-enoyl-[acp] + NADH + H+ (R04724, EC 1.3.1.9). Catalysed by enoyl-[acyl-carrier protein] reductase I: fabI.
- trans-Dodec-2-enoyl-[acp] => Dodecanoyl-[acyl-carrier protein]. Dodecanoyl-[acyl-carrier protein] + NADP+ <=> trans-Dodec-2-enoyl-[acp] + NADPH + H+ (R04725, EC 1.3.1.10). Catalysed by enoyl-[acyl-carrier protein] reductase I: fabI.
- Dodecanoyl-[acyl-carrier protein] + Malonyl-[acyl-carrier protein] => 3-Oxotetradecanoyl-[acp]. Dodecanoyl-[acyl-carrier protein] + Malonyl-[acyl-carrier protein] <=> 3-Oxotetradecanoyl-[acp] + CO2 + Acyl-carrier protein (R04726, EC 2.3.1.179). Catalysed by 3-oxoacyl-[acyl-carrier-protein] synthase II: SAI1T1_2006900.
- 3-Oxotetradecanoyl-[acp] => (3R)-3-Hydroxytetradecanoyl-[acyl-carrier protein]. (3R)-3-Hydroxytetradecanoyl-[acyl-carrier protein] + NADP+ <=> 3-Oxotetradecanoyl-[acp] + NADPH + H+ (R04566, EC 1.1.1.100). Catalysed by 3-oxoacyl-[acyl-carrier protein] reductase: fabG, SAI1T1_2009200.
- trans-Tetradec-2-enoyl-[acp] => Tetradecanoyl-[acp]. Tetradecanoyl-[acp] + NAD+ <=> trans-Tetradec-2-enoyl-[acp] + NADH + H+ (R04966, EC 1.3.1.9). Catalysed by enoyl-[acyl-carrier protein] reductase I: fabI.
- trans-Tetradec-2-enoyl-[acp] => Tetradecanoyl-[acp]. Tetradecanoyl-[acp] + NADP+ <=> trans-Tetradec-2-enoyl-[acp] + NADPH + H+ (R04967, EC 1.3.1.10). Catalysed by enoyl-[acyl-carrier protein] reductase I: fabI.
- Tetradecanoyl-[acp] + Malonyl-[acyl-carrier protein] => 3-Oxohexadecanoyl-[acp]. Tetradecanoyl-[acp] + Malonyl-[acyl-carrier protein] <=> 3-Oxohexadecanoyl-[acp] + CO2 + Acyl-carrier protein (R04968, EC 2.3.1.179). Catalysed by 3-oxoacyl-[acyl-carrier-protein] synthase II: SAI1T1_2006900.
- 3-Oxohexadecanoyl-[acp] => (3R)-3-Hydroxypalmitoyl-[acyl-carrier protein]. (3R)-3-Hydroxypalmitoyl-[acyl-carrier protein] + NADP+ <=> 3-Oxohexadecanoyl-[acp] + NADPH + H+ (R04543, EC 1.1.1.100). Catalysed by 3-oxoacyl-[acyl-carrier protein] reductase: fabG, SAI1T1_2009200.
- trans-Hexadec-2-enoyl-[acp] => Hexadecanoyl-[acp]. Hexadecanoyl-[acp] + NAD+ <=> trans-Hexadec-2-enoyl-[acp] + NADH + H+ (R04969, EC 1.3.1.9). Catalysed by enoyl-[acyl-carrier protein] reductase I: fabI.
- trans-Hexadec-2-enoyl-[acp] => Hexadecanoyl-[acp]. Hexadecanoyl-[acp] + NADP+ <=> trans-Hexadec-2-enoyl-[acp] + NADPH + H+ (R04970, EC 1.3.1.10). Catalysed by enoyl-[acyl-carrier protein] reductase I: fabI.
- (S)-3-Hydroxyhexadecanoyl-CoA <=> 3-Oxopalmitoyl-CoA. (S)-3-Hydroxyhexadecanoyl-CoA + NAD+ <=> 3-Oxopalmitoyl-CoA + NADH + H+ (R04737, EC 1.1.1.35). Catalysed by 3-hydroxyacyl-CoA dehydrogenase: SAI1T1_2001770.
- 3-Oxopalmitoyl-CoA <=> Tetradecanoyl-CoA + Acetyl-CoA. Tetradecanoyl-CoA + Acetyl-CoA <=> CoA + 3-Oxopalmitoyl-CoA (R03991, EC 2.3.1.16). Catalysed by acetyl-CoA acyltransferase: SAI1T1_2001760.
- (S)-3-Hydroxytetradecanoyl-CoA <=> 3-Oxotetradecanoyl-CoA. (S)-3-Hydroxytetradecanoyl-CoA + NAD+ <=> 3-Oxotetradecanoyl-CoA + NADH (R04739, EC 1.1.1.35). Catalysed by 3-hydroxyacyl-CoA dehydrogenase: SAI1T1_2001770.
- 3-Oxotetradecanoyl-CoA <=> Lauroyl-CoA + Acetyl-CoA. Lauroyl-CoA + Acetyl-CoA <=> CoA + 3-Oxotetradecanoyl-CoA (R03858, EC 2.3.1.16). Catalysed by acetyl-CoA acyltransferase: SAI1T1_2001760.
- (S)-3-Hydroxydodecanoyl-CoA <=> 3-Oxododecanoyl-CoA. (S)-3-Hydroxydodecanoyl-CoA + NAD+ <=> 3-Oxododecanoyl-CoA + NADH + H+ (R04741, EC 1.1.1.35). Catalysed by 3-hydroxyacyl-CoA dehydrogenase: SAI1T1_2001770.
- 3-Oxododecanoyl-CoA <=> Decanoyl-CoA + Acetyl-CoA. Decanoyl-CoA + Acetyl-CoA <=> CoA + 3-Oxododecanoyl-CoA (R04742, EC 2.3.1.16). Catalysed by acetyl-CoA acyltransferase: SAI1T1_2001760.
- (S)-Hydroxydecanoyl-CoA <=> 3-Oxodecanoyl-CoA. (S)-Hydroxydecanoyl-CoA + NAD+ <=> 3-Oxodecanoyl-CoA + NADH + H+ (R04743, EC 1.1.1.35). Catalysed by 3-hydroxyacyl-CoA dehydrogenase: SAI1T1_2001770.
- 3-Oxodecanoyl-CoA <=> Octanoyl-CoA + Acetyl-CoA. Octanoyl-CoA + Acetyl-CoA <=> CoA + 3-Oxodecanoyl-CoA (R03778, EC 2.3.1.16). Catalysed by acetyl-CoA acyltransferase: SAI1T1_2001760.
- (S)-3-Hydroxyoctanoyl-CoA <=> 3-Oxooctanoyl-CoA. (S)-3-Hydroxyoctanoyl-CoA + NAD+ <=> 3-Oxooctanoyl-CoA + NADH + H+ (R04745, EC 1.1.1.35). Catalysed by 3-hydroxyacyl-CoA dehydrogenase: SAI1T1_2001770.
- 3-Oxooctanoyl-CoA <=> Hexanoyl-CoA + Acetyl-CoA. Hexanoyl-CoA + Acetyl-CoA <=> CoA + 3-Oxooctanoyl-CoA (R04747, EC 2.3.1.16). Catalysed by acetyl-CoA acyltransferase: SAI1T1_2001760.
- (S)-Hydroxyhexanoyl-CoA <=> 3-Oxohexanoyl-CoA. (S)-Hydroxyhexanoyl-CoA + NAD+ <=> 3-Oxohexanoyl-CoA + NADH + H+ (R04748, EC 1.1.1.35). Catalysed by 3-hydroxyacyl-CoA dehydrogenase: SAI1T1_2001770.
- 3-Oxohexanoyl-CoA <=> Butanoyl-CoA + Acetyl-CoA. Acetyl-CoA + Butanoyl-CoA <=> CoA + 3-Oxohexanoyl-CoA (R01177, EC 2.3.1.16, 2.3.1.9). Catalysed by acetyl-CoA C-acetyltransferase: SAI1T1_2002720, SAI1T1_2004450; acetyl-CoA acyltransferase: SAI1T1_2001760.
- (S)-3-Hydroxybutanoyl-CoA <=> Acetoacetyl-CoA. (S)-3-Hydroxybutanoyl-CoA + NAD+ <=> Acetoacetyl-CoA + NADH + H+ (R01975, EC 1.1.1.35). Catalysed by 3-hydroxyacyl-CoA dehydrogenase: SAI1T1_2001770.
- Acetoacetyl-CoA <=> Acetyl-CoA. 2 Acetyl-CoA <=> CoA + Acetoacetyl-CoA (R00238, EC 2.3.1.16, 2.3.1.9). Catalysed by acetyl-CoA C-acetyltransferase: SAI1T1_2002720, SAI1T1_2004450; acetyl-CoA acyltransferase: SAI1T1_2001760.
- Hexadecanoic acid => Palmitoyl-CoA. ATP + Hexadecanoic acid + CoA <=> AMP + Palmitoyl-CoA + Diphosphate (R01280, EC 6.2.1.3). Catalysed by long-chain-fatty-acid---CoA ligase: SAI1T1_2001790.
- Hexadecanoyl-[acp] => 3-Oxostearoyl-[acp]. Hexadecanoyl-[acp] + Malonyl-[acyl-carrier protein] <=> 3-Oxostearoyl-[acp] + Acyl-carrier protein + CO2 (R07762, EC 2.3.1.179). Catalysed by 3-oxoacyl-[acyl-carrier-protein] synthase II: SAI1T1_2006900.
- 3-Oxostearoyl-[acp] => (3R)-3-Hydroxyoctadecanoyl-[acyl-carrier protein]. 3-Oxostearoyl-[acp] + NADPH + H+ <=> (3R)-3-Hydroxyoctadecanoyl-[acyl-carrier protein] + NADP+ (R07763, EC 1.1.1.100). Catalysed by 3-oxoacyl-[acyl-carrier protein] reductase: fabG, SAI1T1_2009200.
- (2E)-Octadecenoyl-[acp] => Octadecanoyl-[acyl-carrier protein]. (2E)-Octadecenoyl-[acp] + NADH + H+ <=> Octadecanoyl-[acyl-carrier protein] + NAD+ (R07765, EC 1.3.1.9). Catalysed by enoyl-[acyl-carrier protein] reductase I: fabI.

[Modules complete in this genome]
- beta-Oxidation, acyl-CoA synthesis (M00086)
- Fatty acid biosynthesis, initiation (M00082)
